AGORA2 Escherichia coli DEC9D: Exchange/demand reaction
Organism: Escherichia coli DEC9D
579 reactions and 111 genes.

- ATP + Water -> ADP + proton + hydrogenphosphate in the cytosol. Demand for ATP, Cytosolic, no gene assigned.
- -> DNA replication in the cytosol. DNA replication, encoded by BD26_RS21980 and BD26_RS17815 and (WP_001281242.1 or BD26_RS12730) and BD26_RS03955 and BD26_RS23530 and unknown gene and (WP_000072067.1 or BD26_RS04535) and (WP_000918826.1 or BD26_RS07805) and unknown gene and (WP_000059106.1 or BD26_RS04520) and BD26_RS04525 and unknown genes and BD26_RS07980 and BD26_RS11635 and BD26_RS08015 and unknown gene and BD26_RS18805 and unknown gene and BD26_RS21120 and unknown gene and BD26_RS03100 and (BD26_RS02240 or BD26_RS24565 or WP_000290850.1).
- -> Protein biosynthesis in the cytosol. Protein biosynthesis, encoded by BD26_RS11115 and BD26_RS06525 and BD26_RS07060 and BD26_RS06465 and BD26_RS06415 and BD26_RS23605 and BD26_RS14775 and BD26_RS06495 and BD26_RS10210 and BD26_RS06425 and (WP_000004477.1 or BD26_RS06570) and BD26_RS06410 and BD26_RS15575 and BD26_RS06475 and BD26_RS06175 and BD26_RS06440 and BD26_RS02885 and BD26_RS07055 and BD26_RS18855 and BD26_RS21110 and BD26_RS06430 and BD26_RS06485 and BD26_RS06490 and BD26_RS04865 and BD26_RS06480 and BD26_RS23510 and BD26_RS05250 and (BD26_RS06515 or BD26_RS22835) and BD26_RS0127810 and BD26_RS01005 and BD26_RS11700 and BD26_RS01280 and BD26_RS06420 and BD26_RS06375 and BD26_RS10225 and BD26_RS06460 and BD26_RS15590 and unknown gene and BD26_RS01285 and BD26_RS19740 and BD26_RS06540 and BD26_RS02890 and BD26_RS06500 and BD26_RS16175 and BD26_RS06450 and BD26_RS06530 and unknown gene and BD26_RS06505 and BD26_RS15585 and (BD26_RS03095 or BD26_RS22830) and BD26_RS06380 and unknown gene and BD26_RS13425 and BD26_RS05245 and BD26_RS21725 and BD26_RS06860 and BD26_RS07810 and BD26_RS15570 and BD26_RS09970 and BD26_RS02895 and BD26_RS06445 and BD26_RS01290 and BD26_RS04860 and unknown gene and BD26_RS00210 and BD26_RS0128390 and BD26_RS06520 and BD26_RS06435 and BD26_RS06470 and (BD26_RS01915 or BD26_RS08930) and BD26_RS14720 and BD26_RS07160 and BD26_RS06455 and BD26_RS04515 and BD26_RS06865 and BD26_RS15580 and BD26_RS19560.
- -> RNA transcription in the cytosol. RNA transcription, encoded by unknown gene and BD26_RS07855 and BD26_RS12280 and BD26_RS10625 and (WP_000239730.1 or BD26_RS04510) and BD26_RS10215 and (BD26_RS07800 or WP_000437371.1) and unknown genes and BD26_RS06535 and BD26_RS02875 and (WP_001031055.1 or BD26_RS07140).
Boundary reactions, cytosol, leaves the system: 4-Hydroxy-benzyl alcohol; 5-deoxyribose; 5-Methylthio-D-ribose; S-Adenosyl-4-methylthio-2-oxobutanoate; glycolaldehyde; Hydroquinone; Sodium; Biotin; 5-Deoxyadenosine; glycine betaine; KDO(2)-lipid IV(A) with laurate; [ThiS protein].
Boundary reactions, cytosol, both ways: 4,5-dihydroxy-2,3-pentanedione; Produced biomass; 5,6-Dimethylbenzimidazole; Sulfur; Thiocarboxy-[ThiS protein].
Boundary reactions, extracellular space, both ways: 1,5-Diaminopentane; 1-hydroxy S-ibuprofen; 1-hydroxy S-ibuprofen-glucuronide; 1-OH-midazolam-glucuronide; 1-OH-midazolam; 2-Dehydro-3-deoxy-D-gluconate; 2-Demethylmenaquinone 8; 2-hydroxy-atorvastatin-acid / ortho-hydroxy-atorvastatin acid; 2-hydroxy-atorvastatin-acyl-glucuronide; 2-hydroxy-atorvastatin-lactone / ortho-hydroxy-atorvastatin lactone; 2-hydroxy-atorvastatin-lactone-glucuronide; 2-hydroxy-S-ibuprofen; 2-hydroxy S-ibuprofen-glucuronide; 2-Oxobutanoate; 2-Hydroxycarbamazepine; 2-Hydroxy Carbamazepine Glucuronide; 2-Hydroxymetronidazole; 2-Hydroxymetronidazole Glucuronide; (3,4-dihydroxyphenyl)acetate; L-dopa; 3-hydroxy S-ibuprofen; 3-hydroxy S-ibuprofen-glucuronide; 3-Hydroxyphenylacetate; 3-methoxy-acetaminophen; 3-Hydroxycarbamazepine; 3-Hydroxy Carbamazepine Glucuronide; 3-Hydroxydesloratadine; 3-Hydroxydesloratadine Glucuronide; 3-Hydroxy N-Desethylamiodarone (3-Hydroxy_MDEA) (M8); 3-Hydroxy N-Desethylamiodarone Glucuronide (3-Hydroxy_MDEA_Glc) (M15); 3-Hydroxymorphinan; 3-Hydroxymorphinan O-Glucuronide; 4-Aminobutanoate; 4-Aminobenzoate; 4-Dehydroxytempol; 4-Dehydroxytempol 1-O-Glucuronide; 4-OH-midazolam-glucuronide; 4-Hydroxydiclofenac; 4-Hydroxydiclofenac Glucuronide; 4-Hydroxybenzyl Ketoprofen; 4-Hydroxybenzyl Ketoprofen Glucuronide; 4-Hydroxy Levamisole (M1); 4-Hydroxy Levamisole Glucuronide; 4-Hydroxymethamphetamine; 4-Hydroxymethamphetamine Glucuronide; 4-Hydroxypropanolol; 4-Hydroxypropranolol Glucuronide; 4-Hydroxytriazolam; 4-Hydroxy Triazolam Glucuronide; 4-Hydroxyvoriconazole; 4-Hydroxyvoriconazole Glucuronide; 4-OH-midazolam; 5-Fluorouracil; 5-Methyltetrahydrofolate; 5-Hydroxy-Sulfapyridine; 5-Hydroxy-Sulfapyridine-O-Glucuronide; 5-hydroxy-fluvastatin; 5-hydroxy-fluvastatin-glucuronide; 6-beta-OH-gliclazide; 6-beta-OH-gliclazide-glucuronide; 6-hydroxy-fluvastatin; 6-hydroxy-fluvastatin-glucuronide; 7-Aminoclonazepam; 7-beta-OH-gliclazide; 7-beta-OH-gliclazide-glucuronide; 7-Dehydrochenodeoxycholate; 3alpha,12alpha-Dihydroxy-7-oxo-5beta-cholanate; 7-hydroxy-Efavirenz; 7-hydroxy-Efavirenz Glucuronide; 8,14-Dihydroxyefavirenz; 8,14-Dihydroxyefavirenz Glucuronide; 8-hydroxy-Efavirenz; 8-hydroxy-Efavirenz Glucuronide; chenodeoxycholate; L-cysteate(1-); N-Hydroxylated Phenacetin; N-Hydroxylated Phenacetin Glucuronide; R-6-Hydroxywarfarin; R-6-Hydroxywarfarin Glucuronate; R-7-Hydroxywarfarin; R-7-Hydroxy Warfarin Glucuronate; R-8-Hydroxywarfarin; R-8-Hydroxywarfarin Glucuronate; S-4-Hydroxywarfarin; S-4-Hydroxywarfarin Glucuronate; S-6-Hydroxywarfarin; S-6-Hydroxywarfarin Glucuronate; Acetate; Acetyl 4-Aminobenzoylglycine; Acetyl 4-Aminobenzoylglycine Glucuronide; Acetaldehyde; N-acetyl-D-glucosamine; acetaminophen/ paracetamol; Acetaminophen Glucuronide; Acetaminophen glucuronide; Adenosine; Adenosylcobalamin; 2-Oxoglutarate; D-alanine; L-alanine; L-alanyl-L-aspartate; L-alanyl-L-glutamine; L-alanyl-L-glutamate; L-alanylglycine; L-alanyl-L-histidine; L-alanyl-L-leucine; L-alanyl-L-threonine; Allantoin; 4-Hydroxyalprazolam; 4-Hydroxyalprazolam Glucuronide; Alpha-Hydroxyalprazolam; Alpha-Hydroxyalprazolam Glucuronide; Desmethylalfentanil (AM14); Desmethylalfentanil Glucuronide (AM14 Glucuronide); AM1c (cyclosporine); AM1c-glucuronide (cyclosporine); N-(4-Hydroxyphenyl)Propanamide (AM5); N-(4-Hydroxyphenyl)Propanamide Glucuronide (AM5 Glucuronide); Desmethylnoralfentanil (AM6); Desmethylnoralfentanil Glucuronide (AM6 Glucuronide); Amiodarone; Carboxylamiodarone (M12); Carboxylamiodarone Glucuronide (M19); Amiodarone Glucuronide (M16); 4-Aminobenzoylglycine; 4-Aminobenzoylglycine Glucuronide; Oxidation Product Of M3 M6; Amantadine M6 Glucuronide; 7-Amino Nitrozepam; L-arabinose; Arbutin; L-arginine; L-asparagine; arsenite; arsenate; L-aspartate; atorvastatin-acid; atorvastatin-acyl-glucuronide / G2; atorvastatin-ether-glucuronide -G1; atorvastatin-lactone; atorvastatin-lactone-ether-glucuronide / G3; (Bis-(P-Hydroxyphenyl)-Pyridyl-2-Methane; Bis-(P-Hydroxy-Phenyl)-Pyridyl-2-Methane Glucuronide; BILR 355; BILR M10; BILR M12; BILR M14; BILR M15; BILR M16; BILR M7.
Boundary reactions, extracellular space, both ways: Bosentan; Bosentan Glucuronide; Biotin; butanesulfonate; benzoate; Benzoic Acid Glucuronide; Benzamide; calcium(2+); S-carboxy ibuprofen; S-carboxy ibuprofen glucuronide; Cob(I)alamin; Cob(II)alamin; Carbamazepine; Carbamazepine Glucuronide; Cadmium; CD6168; CD6168 Glucuronide; cellobiose; L-cysteinylglycine; Chloramphenicol; Chloramphenicol 3-Glucuronide; Choline; Cholate; Citrate; Chloride; Celecoxib; Carboxycelecoxib; Carboxycelecoxib Glucuronide; Celecoxib Glucuronide; Clopidogrel Carboxylic Acid; Clopidogrel Acyl-Beta-D-Glucuronide; Carbon dioxide; Co2+; L-Carnitine; cerivastatin-M1; cerivastatin-M23; cytosine; crotonobetaine; Cu2+; cerivastatin-M1-glucuronide; cerivastatin-M23-glucuronide; Cyanate; Cytidine; Clonazepam; Deaminated Amiodarone (M5); Deaminated Amiodarone Glucuronide (M14); 2-deoxyadenosine; Diclofenac; Diclofenac Acyl Glucuronide; deoxycholic acid; Deoxycytidine; Di-N-Desethylamiodarone (DDEA); Di-N-Desethylamiodarone Glucuronide Conjugate (DDEA_Glc); Desmethylastemizole; Desmethylastemozole Glucuronide; Gemcitabine; 2,2-Difluorodeoxyuridine; glycochenodeoxycholate; Deoxyguanosine; 5,6-Dihydro-5-fluorouracil; 2,3-dihydroxicinnamic acid; 3-(2,3-Dihydroxyphenyl)propanoate; Digoxin; Digoxin 16-Glucuronide; Deoxyinosine; Deleobuvir; Deleobuvir Glucuronide; Dimethylamine; Dimethyl sulfide; Dimethyl sulfoxide; 5-O-Desmethyl Donepezil; 6-O-Desmethyldonepezil; Donepezil Metabolite M11; Donepezil Metabolite M12; Donepezil Metabolite M13; Donepezil Metabolite M14; Donepezil Metabolite M9; Etravarine Dihydroxylated (M4, M5, M6); Etravarine Dihydroxylated Glucuronide; Dihydroxyvoriconazole; Dihydroxyvoriconazole Glucuronide; Dopamine; 2-deoxy-D-ribose; Deoxyuridine; Dextrorphan; Dextrorphan O-Glucuronide; Efavirenz; Efavirenz Glucuronide; Eltrombopag; Eltrombopag Glucuronide (M2); Eltrombopag M3 (Glucuronide Conjugate); Eltrombopag M4 (Glucuronide Conjugate); Estradiol c; 17beta-estradiol 3-glucosiduronic acid; Estriol c; 16-Glucuronide-estriol; Estrone cytosol; estrone 3-glucosiduronic acid; Ethanolamine; ethanesulfonate; Ethanol; Ezetimibe; Ezetimibe Glucuronide; formaldehyde; 5-Fluorocytosine; Fe2+; Fe3+; Ferrichrome; Folate; Formate; D-Fructose; D-Fructuronate; L-Fucose 1-phosphate; Fumarate; fluvastatin; fluvstatin-glucuronide; des-isopropyl-dihydro-fluvastatin-tetranor; des-isopropyl-dihydro-fluvastatin-tetranor-glucuronide; D-Glucose 6-phosphate; D-Galactose; D-Galactarate; D-Galactonate; galactitol; D-Galacturonate; D-Glucosamine; gamma-butyrobetaine; glycocholate; glucuronide-conjugate of 3-methoxy-acetaminophen; D-glucose; D-gluconate; D-glucarate(2-); D-glucuronate; L-glutamine; Galantamine; Galantamine Glucuronide; L-glutamate; Glycine; Glycyl-L-asparagine; Glycyl-L-aspartate; glycine betaine; Glycerol; Glycerol 3-phosphate; glycolate; Gly-Cys; Glycyl-L-glutamine; Glycyl-L-glutamate; Glycylleucine; Glycyl-L-methionine; Glycylphenylalanine; Glycylproline.
Boundary reactions, extracellular space, both ways: Glycyl-L-tyrosine; Gemfibrozil; Gemfibrozil 1-O-Beta-Glucuronide; Gemfibrozil M1 (4-Ring Hydroxylated Metabolite); Gemfibrozil M2 (Benzyl Alcohol Metabolite); Gemfibrozil M3 (Benzoic Acid Metabolite); M3 Glucuronide; M2 Glucuronide; M1 Glucuronide; Guanosine; glucuronide-thiomethyl-acetaminophen conjugate; proton; Hydrogen; Water; Hexadecanoate (n-C16:0); hexanesulfonate; Hg2+; L-histidine; Hesperetin; Hesperetin 3,7-Diglucuronide; Hesperetin 3-O-Glucuronide (Aglycone Of Hesperidin); Hesperetin 3-O-Sulfate; Hesperetin 3-O-Glucuronide 7-Sulfate; Hesperetin 7-O-Glucuronide (Aglycone Of Hesperidin); Hesperetin 7-O-Sulfate; Hesperetin 7-O-Glucuronide 3-Sulfate; Hypoxanthine; ibuprofen-S; ibuprofen acyl glucuronide; L-Idonate; L-isoleucine; Indomethacin; Indomethacin Glucuronide; indole-3-acetate; Indole; Inosine; Indinavir; Indanyl Glucuronide M1; Isethionic acid; Isosorbide 5-Mononitrate; Isosorbide 5-Mononitrate 2-Beta-D-Glucuronide; potassium; Ketoprofen (2-(3-Benzoylphenyl)Propionic Acid); Ketoprofen Glucuronide; D-lactate; L-lactate; Lactulose; Lactose; L-leucine; Losartan-E3174/ losartan-M6; Losartan; Losartan-N1-glucuronide; Losartan-M4 (glucuronide derivative); Losartan-N2-glucuronide / Losartan-M7; L-lysine; L-malate; Maltose; Maltohexaose; maltotriose; D-Mannose; D-Mannose 6-phosphate; mannotriose (beta-1,4); Midazolam; Midazolam Glucuronide; Midazolam-Glucuronide; Melibiose; methanol; D-Methionine; L-methionine; L-methionyl-L-alanine; L-methionine-R-sulfoxide; L-Methionine Sulfoxide; magnesium; Misonidazole; Misonidazole Glucuronide; Mn2+; D-Mannitol; 3-(n-Morpholino)Propanesulfonic Acid; Menaquinone 7; Menaquinone 8; Morphine; Morphine 3-Glucuronide; Morphine 6-Glucuronide; methanesulfonate; Metronidazole; Metronidazole Beta-D-Glucuronide; Sodium; Nicotinate; Nicotinamide; Nitrosochloramphenicol; Ammonium; NMN; Nitrite; Nitrate; Nisoldipine (M5); Nisoldipine (M5) Glucuronide; Norverapamil; Norverapamil Glucuronide; Nitrazepam, Benzalin, Neozepam; O2; octadecanoate (n-C18:0); O-Desmethylepigalantamine; O-Desmethylepigalantamine Glucuronide; O-Desmethylgalantamine; O-Desmethylgalantamine Glucuronide; Etravarine Monohydroxylated (M1, M2, M3); Etravarine Monohydroxylated Glucuronide (M7); P-Hydroxyphenobarbital; Phenobarbital O-Glucuronide; Ornithine; oxalate(2-); phenylacetate; Lead; p-Cresol; L-phenylalanine; Protoheme; p-hydroxyphenylpropionic acid; 3-(3-Hydroxyphenyl)Propionate Glucuronide; Phenacetin Glucuronide; hydrogenphosphate; Pimelate; (R)-Pantothenate; Propionate; Diphosphate; Phenylpropanoate; L-proline; Probenecid; Probenecid Acyl Beta-D-Glucuronide; Prontosil; Prontosil Glucuronide; Propranolol; Propranolol Glucuronide; Paroxetine Mi; Paroxetine Mii; Paroxetine Mii Glucuronide; Paroxetine Mi Glucuronide; Putrescine; pitavastatin; pitavastatin-glucuronide; pravastatin; pravastatin glucuronide; Pyridoxamine; Pyridoxal; Pyridoxine; R406; Lactam N-Glucuronide Of R406; R529; Glucuronide R529; R788 (Fostamatinib); Regorafenib.
Boundary reactions, extracellular space, both ways: regorafenib-N-ß-glucuronide; Repaglinide; Repaglinide Acyl-Beta-D-Glucuronide; D-ribose; Riboflavin; L-Rhamnose; SKF 104557 (N-Despropyl Ropinirole); SKF 104557 Carbamyl Glucuronide; SKF 96990; SKF 96990 Glucuronide; Hydroxy Ropinirole; SKF 89124 Glucuronide; rosuvastatin; rosuvastatin-glucuronide; Salicin; Sb-611855 (Intermediate Of M3); Sb_Y (Intermediate Of M4); D-glucitol; SCH 488128; SCH 57871; SCH 57871 Glucuronide; selenate; selenite; D-serine; L-serine; Nw 1689 (N-Dealkylated Safinamide); Nw 1689 Acyl Glucuronide; Sulfathiazole; Sulfathiazole Glucuronide; Siroheme; simvastatin-acyl-glucuronide; 2-Sulfamoylacetylphenol; 2-Sulfamoylacetylphenol Glucuronide; simvastatin dihydroxy acid form; SN-38; SN38 glucuronide; sulfate; Spermidine; Sulfinpyrazone; Sulfinpyrazone Glucuronide; Sulfinpyrazone Sulfone; Sulfinpyrazone Sulfone Glucuronide; Sitagliptin; Sitagliptin M3 (Ether Glucuronide Conjugate Of A Hydroxylated Derivative); Sitagliptin M4 (N-Carbomyl Glucuronide Conjugate); Stachyose; Succinate; Sucrose; sulfoacetate; D-Tagaturonate; N-(2-Methyl-3-Chlorophenyl)-Anthranilic Acid; Taurine; taurocholate; taurochenodeoxycholate; Taurodeoxycholic acid; Troglitazone; Troglitazone Glucuronide; 5,6,7,8-Tetrahydrofolate; Thiamin; L-threonine; thiomethyl-sulphoxide-conjugate-acetaminophen; Thymidine; Tolfenamic Acid; Tolfenamic Acid 1A; Tolfenamic Acid 1B; Tolfenamic Acid 1X; Tolfenamic Acid 2; Tolfenamic Acid 2A; Tolfenamic Acid 3; Tolfenamic Acid 4; N-(2-Hydroxymethyl-3-Chlorophenyl)-Anthranilic Acid; N-(2-Hydroxymethyl-3-Chloro-4-Hydroxyphenyl)-Anthranilic Acid; N-(2-Formyl-3-Chlorophenyl) Anthranilic Acid; N-(2-Methyl-3- Chloro-4-Hydroxyphenyl)-Anthranilic Acid; Tolfenamic Acid M4A; N-(2-Methyl-3-Chloro-5-Hydroxyphenyl)-Anthranilic Acid; Tolfenamic Acid M5A; Tolfenamic Acid M5B; N-(2-Carboxy-3-Chlorophenyl)-Anthranilic Acid; N-(2-Methyl-3-Chloro-4-Metoxyphenyl)-Anthranilic Acid; Telmisartan; Telmisartan Glucuronide; trimethylamine; thiomethyl-conjugate-acetaminophen; Trimethylamine N-oxide; Tolcapone; Tolcapone N-Acetyl Amino Metabolite; Tolcapone N-Acetyl Amino Glucuronide; Tolcapone Amine Derivative; Tolcapone Amine Glucuronide; Tolcapone 3-Beta-D-Glucuronide; Tempol 1-O-Glucuronide And 4-O-Glucoside; Tempol 4-O-Glucoside; Tempol 4-O-Glucuronide; Tempol Hydroxylamine; Trehalose; L-tryptophan; thiomethyl-sulphoxide-acetaminophen-glucuronide; thiosulfate(2-); tetradecanoate (n-C14:0); L-tyrosine; uracil; Uridine; L-valine; Xanthine; xanthosine; aldehydo-D-xylose; Zinc.